A KEGG organism pathway
Organism: Sphingopyxis sp. 113P3 (Prokaryotes > Bacteria > Alphaproteobacteria > Sphingopyxis) (part 3 of 8)
Genes are placed on KEGG's reference pathway by orthology. The organism may not use every step.

## Reaction sequence 27
(4) 7,8-Diaminononanoate <=> Dethiobiotin. ATP + 7,8-Diaminononanoate + CO2 <=> ADP + Orthophosphate + Dethiobiotin (R03182, EC 6.3.3.3). Catalysed by dethiobiotin synthetase: LH20_07885.
(5) Dethiobiotin <=> Biotin. Dethiobiotin + Sulfur donor + 2 S-Adenosyl-L-methionine + 2 e- + 2 H+ <=> Biotin + 2 L-Methionine + 2 5'-Deoxyadenosine (R01078, EC 2.8.1.6). Catalysed by biotin synthase: LH20_11725.

## Reaction sequence 28
(1) GTP <=> (8S)-3',8-Cyclo-7,8-dihydroguanosine 5'-triphosphate. GTP + S-Adenosyl-L-methionine + Reduced acceptor <=> (8S)-3',8-Cyclo-7,8-dihydroguanosine 5'-triphosphate + 5'-Deoxyadenosine + L-Methionine + Acceptor (R09394, EC 4.1.99.22). Catalysed by GTP 3',8-cyclase: LH20_06150.
(2) (8S)-3',8-Cyclo-7,8-dihydroguanosine 5'-triphosphate <=> Precursor Z. (8S)-3',8-Cyclo-7,8-dihydroguanosine 5'-triphosphate + H2O <=> Precursor Z + Diphosphate (R11372, EC 4.6.1.17). Catalysed by cyclic pyranopterin monophosphate synthase: moaC (LH20_09910).
(3) Precursor Z <=> Molybdopterin. Precursor Z + 2 Thiocarboxy-[sulfur-carrier protein] <=> Molybdopterin + 2 Sulfur-carrier protein (R09395, EC 2.8.1.12). Catalysed by molybdopterin synthase catalytic subunit: LH20_09835.
(4) Molybdopterin <=> Adenylated molybdopterin. ATP + Molybdopterin <=> Diphosphate + Adenylated molybdopterin (R09726, EC 2.7.7.75). Catalysed by molybdopterin adenylyltransferase: LH20_11510.
(5) Adenylated molybdopterin <=> Molybdoenzyme molybdenum cofactor. Adenylated molybdopterin + Molybdate <=> Molybdoenzyme molybdenum cofactor + AMP + H2O (R09735, EC 2.10.1.1). Catalysed by molybdopterin molybdotransferase: LH20_09905.

## Reaction sequence 29
(1) IMP <=> N6-(1,2-Dicarboxyethyl)-AMP. GTP + IMP + L-Aspartate <=> GDP + Orthophosphate + N6-(1,2-Dicarboxyethyl)-AMP (R01135, EC 6.3.4.4). Catalysed by adenylosuccinate synthase: LH20_01550.
(2) N6-(1,2-Dicarboxyethyl)-AMP <=> AMP. N6-(1,2-Dicarboxyethyl)-AMP <=> Fumarate + AMP (R01083, EC 4.3.2.2). Catalysed by adenylosuccinate lyase: LH20_12375.
(3) AMP <=> ADP. ATP + AMP <=> 2 ADP (R00127, EC 2.7.4.3). Catalysed by adenylate kinase: LH20_21200.
(4) ADP <=> ATP. ATP + NDP <=> ADP + Nucleoside triphosphate (R00331, EC 2.7.4.6). Catalysed by nucleoside-diphosphate kinase: ndk.

## Reaction sequence 30
(1) Glycine + Lipoylprotein <=> [Protein]-S8-aminomethyldihydrolipoyllysine + CO2 (R03425, EC 1.4.4.2). Catalysed by glycine cleavage system P protein (glycine dehydrogenase) subunit 1: LH20_14445; glycine cleavage system P protein (glycine dehydrogenase) subunit 2: LH20_14440.
(2) [Protein]-S8-aminomethyldihydrolipoyllysine + Tetrahydrofolate <=> Dihydrolipoylprotein + 5,10-Methylenetetrahydrofolate + Ammonia (R04125, EC 2.1.2.10). Catalysed by glycine cleavage system T protein (aminomethyltransferase): LH20_14460.
(3) Dihydrolipoylprotein <=> Lipoylprotein. Dihydrolipoylprotein + NAD+ <=> Lipoylprotein + NADH + H+ (R03815, EC 1.8.1.4). Catalysed by dihydrolipoyl dehydrogenase: LH20_12780, LH20_16155.
(4) From the substrate of step 2: Glycine + Tetrahydrofolate <=> Ammonia + 5,10-Methylenetetrahydrofolate. Glycine + Tetrahydrofolate + NAD+ <=> 5,10-Methylenetetrahydrofolate + Ammonia + CO2 + NADH + H+ (R01221, EC 1.4.1.27). Catalysed by glycine cleavage system P protein (glycine dehydrogenase) subunit 1: LH20_14445; glycine cleavage system P protein (glycine dehydrogenase) subunit 2: LH20_14440; dihydrolipoyl dehydrogenase: LH20_12780, LH20_16155; glycine cleavage system T protein (aminomethyltransferase): LH20_14460; glycine cleavage system H protein: LH20_14455.

## Reaction sequence 31
(1) 3-Methyl-2-oxobutanoic acid + Acetyl-CoA <=> alpha-Isopropylmalate. alpha-Isopropylmalate + CoA <=> Acetyl-CoA + 3-Methyl-2-oxobutanoic acid + H2O (R01213, EC 2.3.3.13). Catalysed by 2-isopropylmalate synthase: LH20_07865.
(2) alpha-Isopropylmalate => (2R,3S)-3-Isopropylmalate. alpha-Isopropylmalate <=> 2-Isopropylmaleate + H2O (R03968, EC 4.2.1.33). Catalysed by 3-isopropylmalate/(R)-2-methylmalate dehydratase large subunit: LH20_07230, LH20_13680; 3-isopropylmalate/(R)-2-methylmalate dehydratase small subunit: LH20_07235, LH20_13685. Then: (2R,3S)-3-Isopropylmalate <=> 2-Isopropylmaleate + H2O (R04001, EC 4.2.1.33). Catalysed by 3-isopropylmalate/(R)-2-methylmalate dehydratase large subunit: LH20_07230, LH20_13680; 3-isopropylmalate/(R)-2-methylmalate dehydratase small subunit: LH20_07235, LH20_13685.
(3) (2R,3S)-3-Isopropylmalate <=> 4-Methyl-2-oxopentanoate. (2R,3S)-3-Isopropylmalate + NAD+ <=> (2S)-2-Isopropyl-3-oxosuccinate + NADH + H+ (R04426, EC 1.1.1.85). Catalysed by 3-isopropylmalate dehydrogenase: LH20_12295. Then: 4-Methyl-2-oxopentanoate + CO2 <=> (2S)-2-Isopropyl-3-oxosuccinate (R01652). Non-enzymatic.

## Reaction sequence 32 (genes listed for only part of it)
(1) Acetyl-CoA <=> Malonyl-CoA. ATP + Acetyl-CoA + HCO3- <=> ADP + Orthophosphate + Malonyl-CoA (R00742, EC 6.4.1.2). Catalysed by acetyl-CoA carboxylase, biotin carboxylase subunit: LH20_08935; acetyl-CoA carboxylase carboxyl transferase subunit alpha: LH20_03630; acetyl-CoA carboxylase carboxyl transferase subunit beta: LH20_12410; acetyl-CoA carboxylase biotin carboxyl carrier protein: LH20_08940.
(2) Malonyl-CoA <=> Malonyl-[acyl-carrier protein]. Malonyl-CoA + Acyl-carrier protein <=> CoA + Malonyl-[acyl-carrier protein] (R01626, EC 2.3.1.39). Catalysed by [acyl-carrier-protein] S-malonyltransferase: LH20_14590, LH20_21645.
(3) From the substrate of step 1: Acetyl-CoA <=> Acetyl-[acyl-carrier protein]. Reaction R01624. No gene is listed for this step.
(4) Acetyl-[acyl-carrier protein] + Malonyl-[acyl-carrier protein] <=> Acetoacetyl-[acp]. Reaction R04355 (LH20_04420), as in step 1 of reaction sequence 1.
- Alternative to steps 3-4: Acetyl-CoA + Malonyl-[acyl-carrier protein] <=> Acetoacetyl-[acp]. Acetyl-CoA + Malonyl-[acyl-carrier protein] <=> Acetoacetyl-[acp] + CoA + CO2 (R10707, EC 2.3.1.180). Catalysed by 3-oxoacyl-[acyl-carrier-protein] synthase III: LH20_09495.

## Reaction sequence 33
(1) Octanoyl-[acp] <=> [Lipoyl-carrier protein E2]-N6-octanoyl-L-lysine. Octanoyl-[acp] + Lipoyl-carrier protein E2 <=> [Lipoyl-carrier protein E2]-N6-octanoyl-L-lysine + Acyl-carrier protein (R12427, EC 2.3.1.181). Catalysed by lipoyl(octanoyl) transferase: LH20_10555.
(2) [Lipoyl-carrier protein E2]-N6-octanoyl-L-lysine <=> Enzyme N6-(dihydrolipoyl)lysine. [Lipoyl-carrier protein E2]-N6-octanoyl-L-lysine + [Fe-S] cluster scaffold protein carrying a [4Fe-4S]2+ cluster + 2 S-Adenosyl-L-methionine + 2 Reduced [2Fe-2S] ferredoxin + 8 H+ <=> Enzyme N6-(dihydrolipoyl)lysine + [Fe-S] cluster scaffold protein + 2 Hydrogen sulfide + 4 Fe2+ + 2 L-Methionine + 2 5'-Deoxyadenosine + 2 Oxidized [2Fe-2S] ferredoxin (R12423, EC 2.8.1.8). Catalysed by lipoyl synthase: LH20_12850.
(3) From the substrate of step 1: Octanoyl-[acp] <=> [Glycine cleavage system H]-N6-octanoyl-L-lysine. Octanoyl-[acp] + Glycine cleavage system H <=> [Glycine cleavage system H]-N6-octanoyl-L-lysine + Acyl-carrier protein (R12428, EC 2.3.1.181). Catalysed by lipoyl(octanoyl) transferase: LH20_10555.
(4) [Glycine cleavage system H]-N6-octanoyl-L-lysine <=> Dihydrolipoylprotein. [Glycine cleavage system H]-N6-octanoyl-L-lysine + [Fe-S] cluster scaffold protein carrying a [4Fe-4S]2+ cluster + 2 S-Adenosyl-L-methionine + 2 Reduced [2Fe-2S] ferredoxin + 8 H+ <=> Dihydrolipoylprotein + [Fe-S] cluster scaffold protein + 2 Hydrogen sulfide + 4 Fe2+ + 2 L-Methionine + 2 5'-Deoxyadenosine + 2 Oxidized [2Fe-2S] ferredoxin (R12424, EC 2.8.1.8). Catalysed by lipoyl synthase: LH20_12850.

## Reaction sequence 34
(1) Lycopene <=> gamma-Carotene (R05341, EC 5.5.1.19). Catalysed by lycopene beta-cyclase: LH20_01370.
(2) gamma-Carotene <=> beta-Carotene (R03824, EC 5.5.1.19). Catalysed by lycopene beta-cyclase: LH20_01370.
(3) beta-Carotene => beta-Cryptoxanthin. beta-Carotene + 2 Reduced ferredoxin + H+ + Oxygen <=> beta-Cryptoxanthin + 2 Oxidized ferredoxin + H2O (R07558, EC 1.14.15.24). Catalysed by beta-carotene 3-hydroxylase: LH20_13675.
(4) beta-Cryptoxanthin => Zeaxanthin. beta-Cryptoxanthin + 2 Reduced ferredoxin + H+ + Oxygen <=> Zeaxanthin + 2 Oxidized ferredoxin + H2O (R07559, EC 1.14.15.24). Catalysed by beta-carotene 3-hydroxylase: LH20_13675.

## Reaction sequence 35
(1) 3-Phospho-D-glycerate <=> 3-Phosphonooxypyruvate. 3-Phospho-D-glycerate + NAD+ <=> 3-Phosphonooxypyruvate + NADH + H+ (R01513, EC 1.1.1.95). Catalysed by D-3-phosphoglycerate dehydrogenase / 2-oxoglutarate reductase: LH20_01560.
(2) 3-Phosphonooxypyruvate <=> O-Phospho-L-serine. O-Phospho-L-serine + 2-Oxoglutarate <=> 3-Phosphonooxypyruvate + L-Glutamate (R04173, EC 2.6.1.52). Catalysed by phosphoserine aminotransferase: LH20_01565.
(3) O-Phospho-L-serine <=> L-Serine. O-Phospho-L-serine + H2O <=> L-Serine + Orthophosphate (R00582, EC 3.1.3.3). Catalysed by phosphoserine phosphatase: LH20_07915.

## Reaction sequence 36
(1) L-Glutamate <=> L-Glutamyl 5-phosphate. ATP + L-Glutamate <=> ADP + L-Glutamyl 5-phosphate (R00239, EC 2.7.2.11). Catalysed by glutamate 5-kinase: LH20_16120.
(2) L-Glutamyl 5-phosphate <=> L-Glutamate 5-semialdehyde. L-Glutamate 5-semialdehyde + Orthophosphate + NADP+ <=> L-Glutamyl 5-phosphate + NADPH + H+ (R03313, EC 1.2.1.41). Catalysed by glutamate-5-semialdehyde dehydrogenase: proA (LH20_15210).
(3) L-Glutamate 5-semialdehyde <=> (S)-1-Pyrroline-5-carboxylate. L-Glutamate 5-semialdehyde <=> (S)-1-Pyrroline-5-carboxylate + H2O (R03314). Non-enzymatic.
(4) (S)-1-Pyrroline-5-carboxylate <=> L-Proline. L-Proline + NADP+ <=> (S)-1-Pyrroline-5-carboxylate + NADPH + H+ (R01251, EC 1.5.1.2). Catalysed by pyrroline-5-carboxylate reductase: LH20_04170, LH20_15685.

## Reaction sequence 37
(1) Triacylglycerol <=> 1,2-Diacyl-sn-glycerol. Triacylglycerol + H2O <=> 1,2-Diacyl-sn-glycerol + Fatty acid (R02250, EC 3.1.1.3). Catalysed by TAG lipase / steryl ester hydrolase / phospholipase A2 / LPA acyltransferase: LH20_13880.
(2) 1,2-Diacyl-sn-glycerol <=> 1-Acylglycerol. 1,2-Diacyl-sn-glycerol + H2O <=> 1-Acylglycerol + Fatty acid (R02687, EC 3.1.1.3). Catalysed by TAG lipase / steryl ester hydrolase / phospholipase A2 / LPA acyltransferase: LH20_13880.
(3) 1-Acylglycerol <=> Glycerol. 1-Acylglycerol + H2O <=> Glycerol + Fatty acid (R01351, EC 3.1.1.23). Catalysed by acylglycerol lipase: LH20_13875.

## Reaction sequence 38
(1) Propanoyl-CoA <=> (S)-Methylmalonyl-CoA. ATP + Propanoyl-CoA + HCO3- <=> ADP + Orthophosphate + (S)-Methylmalonyl-CoA (R01859, EC 6.4.1.3). Catalysed by propionyl-CoA carboxylase alpha subunit: LH20_11735; propionyl-CoA carboxylase beta subunit: LH20_11700.
(2) (S)-Methylmalonyl-CoA <=> (R)-Methylmalonyl-CoA. (R)-Methylmalonyl-CoA <=> (S)-Methylmalonyl-CoA (R02765, EC 5.1.99.1). Catalysed by methylmalonyl-CoA/ethylmalonyl-CoA epimerase: LH20_11705.
(3) (R)-Methylmalonyl-CoA <=> Succinyl-CoA (R00833, EC 5.4.99.2). Catalysed by methylmalonyl-CoA mutase: LH20_11710.

## Reaction sequence 39
(1) Nitrate <=> Nitrite. Nitrite + Acceptor + H2O <=> Nitrate + Reduced acceptor (R00798, EC 1.7.99.-). Catalysed by assimilatory nitrate reductase catalytic subunit: LH20_07480.
(2) Nitrite <=> Ammonia. Ammonia + 3 NAD+ + 2 H2O <=> Nitrite + 3 NADH + 3 H+ (R00787, EC 1.7.1.4). Catalysed by nitrite reductase [NAD(P)H] small subunit: LH20_07485; nitrite reductase [NAD(P)H] large subunit: LH20_07490. Alternatively: Ammonia + 3 NADP+ + 2 H2O <=> Nitrite + 3 NADPH + 3 H+ (R00789, EC 1.7.1.4). Catalysed by nitrite reductase [NAD(P)H] small subunit: LH20_07485; nitrite reductase [NAD(P)H] large subunit: LH20_07490.

## Reaction sequence 40
(1) Pyruvate + Thiamin diphosphate => 2-(alpha-Hydroxyethyl)thiamine diphosphate. Pyruvate + Thiamin diphosphate <=> 2-(alpha-Hydroxyethyl)thiamine diphosphate + CO2 (R00014, EC 1.2.4.1, 2.2.1.6). Catalysed by pyruvate dehydrogenase E1 component subunit alpha: LH20_07700; pyruvate dehydrogenase E1 component subunit beta: LH20_07705; acetolactate synthase I/II/III large subunit: LH20_07905, LH20_16290; acetolactate synthase I/III small subunit: LH20_07900.
(2) 2-(alpha-Hydroxyethyl)thiamine diphosphate + Enzyme N6-(lipoyl)lysine <=> [Dihydrolipoyllysine-residue acetyltransferase] S-acetyldihydrolipoyllysine + Thiamin diphosphate (R03270, EC 1.2.4.1). Catalysed by pyruvate dehydrogenase E1 component subunit alpha: LH20_07700; pyruvate dehydrogenase E1 component subunit beta: LH20_07705.
(3) [Dihydrolipoyllysine-residue acetyltransferase] S-acetyldihydrolipoyllysine => Acetyl-CoA + Enzyme N6-(dihydrolipoyl)lysine. Acetyl-CoA + Enzyme N6-(dihydrolipoyl)lysine <=> CoA + [Dihydrolipoyllysine-residue acetyltransferase] S-acetyldihydrolipoyllysine (R02569, EC 2.3.1.12). Catalysed by pyruvate dehydrogenase E2 component (dihydrolipoyllysine-residue acetyltransferase): LH20_12785.
- Alternative to steps 1-3: Pyruvate <=> Acetyl-CoA. Pyruvate + CoA + NAD+ <=> Acetyl-CoA + CO2 + NADH + H+ (R00209, EC 1.2.1.104). Catalysed by pyruvate dehydrogenase E1 component subunit alpha: LH20_07700; pyruvate dehydrogenase E1 component subunit beta: LH20_07705; dihydrolipoyl dehydrogenase: LH20_12780, LH20_16155; pyruvate dehydrogenase E2 component (dihydrolipoyllysine-residue acetyltransferase): LH20_12785. Alternatively: 2 Reduced ferredoxin + Acetyl-CoA + CO2 + 2 H+ <=> 2 Oxidized ferredoxin + Pyruvate + CoA (R01196, EC 1.2.7.11). Catalysed by 2-oxoglutarate/2-oxoacid ferredoxin oxidoreductase subunit alpha: LH20_12660; 2-oxoglutarate/2-oxoacid ferredoxin oxidoreductase subunit beta: LH20_12655.
(4) Enzyme N6-(dihydrolipoyl)lysine <=> Enzyme N6-(lipoyl)lysine. Reaction R07618 (LH20_12780, LH20_16155), as in step 6 of reaction sequence 3.

## Reaction sequence 41
(1) Phosphatidate <=> CDP-diacylglycerol. CTP + Phosphatidate <=> Diphosphate + CDP-diacylglycerol (R01799, EC 2.7.7.41). Catalysed by phosphatidate cytidylyltransferase: LH20_13970.
(2) CDP-diacylglycerol <=> Phosphatidylserine. CDP-diacylglycerol + L-Serine <=> CMP + Phosphatidylserine (R01800, EC 2.7.8.8). Catalysed by CDP-diacylglycerol---serine O-phosphatidyltransferase: LH20_14005.
(3) Phosphatidylserine <=> Phosphatidylethanolamine. Phosphatidylserine <=> Phosphatidylethanolamine + CO2 (R02055, EC 4.1.1.65). Catalysed by phosphatidylserine decarboxylase: LH20_14010.

## Reaction sequence 42
(1) Carbamoyl phosphate + L-Ornithine <=> L-Citrulline. Carbamoyl phosphate + L-Ornithine <=> Orthophosphate + L-Citrulline (R01398, EC 2.1.3.3). Catalysed by ornithine carbamoyltransferase: LH20_10525.
(2) L-Citrulline + L-Aspartate <=> N-(L-Arginino)succinate. ATP + L-Citrulline + L-Aspartate <=> AMP + Diphosphate + N-(L-Arginino)succinate (R01954, EC 6.3.4.5). Catalysed by argininosuccinate synthase: LH20_02365.
(3) N-(L-Arginino)succinate <=> L-Arginine + Fumarate. N-(L-Arginino)succinate <=> Fumarate + L-Arginine (R01086, EC 4.3.2.1). Catalysed by argininosuccinate lyase: LH20_13845.

## Reaction sequence 43
(1) D-Fructose 6-phosphate <=> D-Mannose 6-phosphate. D-Mannose 6-phosphate <=> D-Fructose 6-phosphate (R00772, EC 5.3.1.8). Catalysed by mannose-6-phosphate isomerase: LH20_09030.
(2) D-Mannose 6-phosphate <=> D-Mannose 1-phosphate (R01818, EC 5.4.2.8). Catalysed by phosphomannomutase: LH20_21290.
(3) D-Mannose 1-phosphate <=> GDP-mannose. GTP + D-Mannose 1-phosphate <=> Diphosphate + GDP-mannose (R00885, EC 2.7.7.13). Catalysed by mannose-1-phosphate guanylyltransferase: LH20_09815.

## Reaction sequence 44
(1) L-Serine <=> O-Acetyl-L-serine. L-Serine + Acetyl-CoA <=> O-Acetyl-L-serine + CoA (R00586, EC 2.3.1.30). Catalysed by serine O-acetyltransferase: LH20_07715.
(2) O-Acetyl-L-serine + Hydrogen sulfide <=> L-Cysteine. O-Acetyl-L-serine + Hydrogen sulfide <=> L-Cysteine + Acetate (R00897, EC 2.5.1.47). Catalysed by cysteine synthase: LH20_12505, LH20_14575.

## Reaction sequence 45
(1) L-Glutamate <=> gamma-L-Glutamyl-L-cysteine. ATP + L-Glutamate + L-Cysteine <=> ADP + Orthophosphate + gamma-L-Glutamyl-L-cysteine (R00894, EC 6.3.2.2). Catalysed by glutamate---cysteine ligase: LH20_00240.
(2) gamma-L-Glutamyl-L-cysteine <=> Glutathione. ATP + gamma-L-Glutamyl-L-cysteine + Glycine <=> ADP + Orthophosphate + Glutathione (R00497, EC 6.3.2.3). Catalysed by glutathione synthase: LH20_04370.

## Reaction sequence 46
(1) (S)-Malate <=> Pyruvate + CO2. (S)-Malate + NADP+ <=> Pyruvate + CO2 + NADPH + H+ (R00216, EC 1.1.1.40). Catalysed by malate dehydrogenase (oxaloacetate-decarboxylating)(NADP+): LH20_21225.
(2) Pyruvate <=> Phosphoenolpyruvate. ATP + Pyruvate + Orthophosphate <=> AMP + Phosphoenolpyruvate + Diphosphate (R00206, EC 2.7.9.1). Catalysed by pyruvate, orthophosphate dikinase: LH20_10380.

## Reaction sequence 47
(1) L-Proline <=> (S)-1-Pyrroline-5-carboxylate. L-Proline + Quinone <=> (S)-1-Pyrroline-5-carboxylate + Hydroquinone (R01253, EC 1.5.5.2). Catalysed by RHH-type transcriptional regulator, proline utilization regulon repressor / proline dehydrogenase / delta 1-pyrroline-5-carboxylate dehydrogenase: putA (LH20_07455).
(2) (S)-1-Pyrroline-5-carboxylate <=> L-Glutamate 5-semialdehyde. L-Glutamate 5-semialdehyde <=> (S)-1-Pyrroline-5-carboxylate + H2O (R03314). Non-enzymatic.
(3) L-Glutamate 5-semialdehyde <=> L-Glutamate. L-Glutamate 5-semialdehyde + NADP+ + H2O <=> L-Glutamate + NADPH + H+ (R13148, EC 1.2.1.88). Catalysed by RHH-type transcriptional regulator, proline utilization regulon repressor / proline dehydrogenase / delta 1-pyrroline-5-carboxylate dehydrogenase: putA.

## Reaction sequence 48
(1) UDP-glucose <=> UDP-glucuronate. UDP-glucose + H2O + 2 NAD+ <=> UDP-glucuronate + 2 NADH + 2 H+ (R00286, EC 1.1.1.22). Catalysed by UDPglucose 6-dehydrogenase: LH20_17590.
(2) UDP-glucuronate <=> UDP-D-galacturonate (R01385, EC 5.1.3.6). Catalysed by UDP-glucuronate 4-epimerase: LH20_09085.

## Reaction sequence 49
(1) UDP-N-acetyl-alpha-D-glucosamine <=> UDP-N-acetyl-D-mannosamine (R00420, EC 5.1.3.14). Catalysed by UDP-N-acetylglucosamine 2-epimerase (non-hydrolysing): LH20_09040.
(2) UDP-N-acetyl-D-mannosamine <=> UDP-N-acetyl-D-mannosaminouronate. UDP-N-acetyl-D-mannosamine + 2 NAD+ + H2O <=> UDP-N-acetyl-D-mannosaminouronate + 2 NADH + 2 H+ (R03317, EC 1.1.1.336). Catalysed by UDP-N-acetyl-D-mannosaminuronic acid dehydrogenase: LH20_09035.

## Reaction sequence 50 (genes listed for only part of it)
(1) CO2 + D-Ribulose 1,5-bisphosphate <=> 3-Phospho-D-glycerate. Reaction R00024. No gene is listed for this step.
(2) 3-Phospho-D-glycerate <=> 3-Phospho-D-glyceroyl phosphate. Reaction R01512 (pgk), as in step 4 of reaction sequence 11.
(3) 3-Phospho-D-glyceroyl phosphate <=> D-Glyceraldehyde 3-phosphate. Reaction R01061 (gapA), as in step 5 of reaction sequence 11.
(4) D-Glyceraldehyde 3-phosphate <=> Glycerone phosphate. Reaction R01015 (LH20_09940), as in step 6 of reaction sequence 11.
(5) D-Glyceraldehyde 3-phosphate + Glycerone phosphate <=> D-Fructose 1,6-bisphosphate. Reaction R01068 (LH20_11340), as in step 7 of reaction sequence 11.
(6) D-Fructose 1,6-bisphosphate <=> D-Fructose 6-phosphate. Reaction R00762 (glpX), as in step 8 of reaction sequence 11.
(7) D-Fructose 6-phosphate + D-Glyceraldehyde 3-phosphate <=> D-Erythrose 4-phosphate + D-Xylulose 5-phosphate. Reaction R01067 (LH20_11325), as in step 1 of reaction sequence 25.
(8) D-Erythrose 4-phosphate + Glycerone phosphate <=> Sedoheptulose 1,7-bisphosphate. Sedoheptulose 1,7-bisphosphate <=> Glycerone phosphate + D-Erythrose 4-phosphate (R01829, EC 4.1.2.13). Catalysed by fructose-bisphosphate aldolase, class I: LH20_11340.
(9) From the product of step 7: D-Erythrose 4-phosphate + D-Fructose 6-phosphate <=> Sedoheptulose 7-phosphate + D-Glyceraldehyde 3-phosphate. Reaction R08575 (LH20_03585), as in step 2 of reaction sequence 25.
(10) From the product of step 8: Sedoheptulose 1,7-bisphosphate <=> Sedoheptulose 7-phosphate. Sedoheptulose 1,7-bisphosphate + H2O <=> Sedoheptulose 7-phosphate + Orthophosphate (R01845, EC 3.1.3.11, 3.1.3.37). Catalysed by fructose-1,6-bisphosphatase II / sedoheptulose-1,7-bisphosphatase: glpX.
(11) Sedoheptulose 7-phosphate + D-Glyceraldehyde 3-phosphate <=> D-Ribose 5-phosphate + D-Xylulose 5-phosphate. Reaction R01641 (LH20_11325), as in step 3 of reaction sequence 25.
(12) D-Ribose 5-phosphate <=> D-Ribulose 5-phosphate. Reaction R01056 (LH20_07545), as in step 5 of reaction sequence 25.
(13) From the product of step 11: D-Xylulose 5-phosphate <=> D-Ribulose 5-phosphate. Reaction R01529 (LH20_01050), as in step 4 of reaction sequence 25.
(14) D-Ribulose 5-phosphate <=> D-Ribulose 1,5-bisphosphate. Reaction R01523. No gene is listed for this step.

## Reaction sequence 51 (genes listed for only part of it)
(1) GTP <=> Formamidopyrimidine nucleoside triphosphate. GTP + H2O <=> Formamidopyrimidine nucleoside triphosphate (R00428, EC 3.5.4.16). Catalysed by GTP cyclohydrolase IA: LH20_14620.
(2) Formamidopyrimidine nucleoside triphosphate <=> 2,5-Diaminopyrimidine nucleoside triphosphate. Formamidopyrimidine nucleoside triphosphate + H2O <=> 2,5-Diaminopyrimidine nucleoside triphosphate + Formate (R05046, EC 3.5.4.16). Catalysed by GTP cyclohydrolase IA: LH20_14620.
(3) 2,5-Diaminopyrimidine nucleoside triphosphate <=> 2,5-Diamino-6-(5'-triphosphoryl-3',4'-trihydroxy-2'-oxopentyl)-amino-4-oxopyrimidine (R05048, EC 3.5.4.16). Catalysed by GTP cyclohydrolase IA: LH20_14620.
(4) 2,5-Diamino-6-(5'-triphosphoryl-3',4'-trihydroxy-2'-oxopentyl)-amino-4-oxopyrimidine <=> 7,8-Dihydroneopterin 3'-triphosphate. 7,8-Dihydroneopterin 3'-triphosphate + H2O <=> 2,5-Diamino-6-(5'-triphosphoryl-3',4'-trihydroxy-2'-oxopentyl)-amino-4-oxopyrimidine (R04639, EC 3.5.4.16). Catalysed by GTP cyclohydrolase IA: LH20_14620.
(5) 7,8-Dihydroneopterin 3'-triphosphate <=> Dihydroneopterin phosphate. Reaction R04638. No gene is listed for this step.
(6) Dihydroneopterin phosphate <=> 7,8-Dihydroneopterin. Reaction R04621. No gene is listed for this step.
- Alternative to steps 5-6: 7,8-Dihydroneopterin 3'-triphosphate <=> 7,8-Dihydroneopterin. 7,8-Dihydroneopterin 3'-triphosphate + 3 H2O <=> 7,8-Dihydroneopterin + 3 Orthophosphate (R04620, EC 3.1.3.1). Catalysed by alkaline phosphatase: LH20_01260; alkaline phosphatase D: LH20_00190, LH20_15200.
(7) 7,8-Dihydroneopterin <=> 6-(Hydroxymethyl)-7,8-dihydropterin. Reaction R03504. No gene is listed for this step.
(8) 6-(Hydroxymethyl)-7,8-dihydropterin <=> 6-Hydroxymethyl-7,8-dihydropterin diphosphate. ATP + 6-(Hydroxymethyl)-7,8-dihydropterin <=> AMP + 6-Hydroxymethyl-7,8-dihydropterin diphosphate (R03503, EC 2.7.6.3). Catalysed by 2-amino-4-hydroxy-6-hydroxymethyldihydropteridine diphosphokinase: LH20_12680.
(9) From the product of step 7: 6-(Hydroxymethyl)-7,8-dihydropterin <=> Dihydropteroate. 6-(Hydroxymethyl)-7,8-dihydropterin + 4-Aminobenzoate <=> Dihydropteroate + H2O (R03066, EC 2.5.1.15). Catalysed by dihydropteroate synthase: LH20_10270.
(10) From the product of step 8: 6-Hydroxymethyl-7,8-dihydropterin diphosphate <=> Dihydropteroate. 6-Hydroxymethyl-7,8-dihydropterin diphosphate + 4-Aminobenzoate <=> Diphosphate + Dihydropteroate (R03067, EC 2.5.1.15). Catalysed by dihydropteroate synthase: LH20_10270.
(11) Dihydropteroate <=> Dihydrofolate. ATP + Dihydropteroate + L-Glutamate <=> ADP + Orthophosphate + Dihydrofolate (R02237, EC 6.3.2.12, 6.3.2.17). Catalysed by dihydrofolate synthase / folylpolyglutamate synthase: LH20_12415.
(12) Dihydrofolate <=> Tetrahydrofolate. Tetrahydrofolate + NAD+ <=> Dihydrofolate + NADH + H+ (R00936, EC 1.5.1.3). Catalysed by dihydrofolate reductase: LH20_18270. Alternatively: Tetrahydrofolate + NADP+ <=> Dihydrofolate + NADPH + H+ (R00939, EC 1.5.1.3). Catalysed by dihydrofolate reductase: LH20_18270.

## Reaction sequence 52 (genes listed for only part of it)
(1) Acetyl-CoA <=> Malonyl-CoA. Reaction R00742 (LH20_08935, LH20_03630, LH20_12410, LH20_08940), as in step 1 of reaction sequence 32.
(2) Malonyl-CoA <=> 3-Oxopropanoate. Reaction R00740. No gene is listed for this step.
(3) 3-Oxopropanoate <=> 3-Hydroxypropanoate. 3-Hydroxypropanoate + NADP+ <=> 3-Oxopropanoate + NADPH + H+ (R09289, EC 1.1.1.-). Catalysed by 3-hydroxypropanoate dehydrogenase: LH20_09365.
(4) 3-Hydroxypropanoate <=> 3-Hydroxypropionyl-CoA. Reaction R09286. No gene is listed for this step.
(5) 3-Hydroxypropionyl-CoA <=> Propenoyl-CoA. 3-Hydroxypropionyl-CoA <=> Propenoyl-CoA + H2O (R03045, EC 4.2.1.17). Catalysed by enoyl-CoA hydratase: LH20_18700.
(6) Propenoyl-CoA <=> Propanoyl-CoA. Propanoyl-CoA + NADP+ <=> Propenoyl-CoA + NADPH + H+ (R00919, EC 1.3.1.-). Catalysed by acrylyl-CoA reductase (NADPH): LH20_19300.
(7) Propanoyl-CoA <=> (S)-Methylmalonyl-CoA. Reaction R01859 (LH20_11735, LH20_11700), as in step 1 of reaction sequence 38.
(8) (S)-Methylmalonyl-CoA <=> (R)-Methylmalonyl-CoA. Reaction R02765 (LH20_11705), as in step 2 of reaction sequence 38.
(9) (R)-Methylmalonyl-CoA <=> Succinyl-CoA. Reaction R00833 (LH20_11710), as in step 3 of reaction sequence 38.
(10) Succinyl-CoA <=> Succinate. Reaction R00406. No gene is listed for this step.
(11) Succinate <=> Fumarate. Reaction R02164 (LH20_13705, LH20_16200, LH20_13715, LH20_13710), as in step 8 of reaction sequence 3.
(12) Fumarate <=> (S)-Malate. Reaction R01082 (LH20_02445, LH20_01135), as in step 9 of reaction sequence 3.
(13) (S)-Malate <=> L-Malyl-CoA. Reaction R00406. No gene is listed for this step.
(14) L-Malyl-CoA <=> Acetyl-CoA + Glyoxylate. Reaction R00473. No gene is listed for this step.
(15) From the product of step 6: Propanoyl-CoA <=> L-erythro-3-Methylmalyl-CoA. Reaction R00934. No gene is listed for this step.
(16) L-erythro-3-Methylmalyl-CoA <=> 2-Methylfumaryl-CoA. Reaction R05076. No gene is listed for this step.
(17) 2-Methylfumaryl-CoA <=> 3-Methylfumaryl-CoA (R09283, EC 5.4.1.3). Catalysed by 2-methylfumaryl-CoA isomerase: LH20_06650.
(18) 3-Methylfumaryl-CoA <=> (3S)-Citramalyl-CoA. 3-Methylfumaryl-CoA + H2O <=> (3S)-Citramalyl-CoA (R09282, EC 4.2.1.153). Catalysed by 3-methylfumaryl-CoA hydratase: LH20_14910, LH20_19540.
(19) (3S)-Citramalyl-CoA <=> Acetyl-CoA + Pyruvate. Reaction R00237. No gene is listed for this step.

## Reaction sequence 53 (genes listed for only part of it)
(1) Uroporphyrinogen III <=> Precorrin 2. Reaction R03194 (LH20_13830, LH20_07475, LH20_08490), as in step 1 of reaction sequence 6.
(2) Precorrin 2 <=> Sirohydrochlorin. Precorrin 2 + NAD+ <=> Sirohydrochlorin + NADH + H+ (R03947, EC 1.3.1.76). Catalysed by uroporphyrin-III C-methyltransferase / precorrin-2 dehydrogenase / sirohydrochlorin ferrochelatase: LH20_13830.
(3) Sirohydrochlorin <=> Cobalt-sirohydrochlorin. Reaction R05807. No gene is listed for this step.
(4) Cobalt-sirohydrochlorin <=> Cobalt-factor III. Cobalt-sirohydrochlorin + S-Adenosyl-L-methionine <=> Cobalt-factor III + S-Adenosyl-L-homocysteine (R05808, EC 2.1.1.151). Catalysed by precorrin-2/cobalt-factor-2 C20-methyltransferase: LH20_21935.
(5) Cobalt-factor III <=> Cobalt-precorrin 4. S-Adenosyl-L-methionine + Cobalt-factor III + Reduced acceptor <=> S-Adenosyl-L-homocysteine + Cobalt-precorrin 4 + Acceptor (R11580, EC 2.1.1.272). Catalysed by precorrin-3B C17-methyltransferase / cobalt-factor III methyltransferase: LH20_21930.
(6) Cobalt-precorrin 4 <=> Cobalt-precorrin 5A. Cobalt-precorrin 4 + S-Adenosyl-L-methionine <=> Cobalt-precorrin 5A + S-Adenosyl-L-homocysteine (R05810, EC 2.1.1.271). Catalysed by precorrin-4/cobalt-precorrin-4 C11-methyltransferase: LH20_21910.
(7) Cobalt-precorrin 5A <=> Cobalt-precorrin 5B. Cobalt-precorrin 5A + H2O <=> Cobalt-precorrin 5B + Acetaldehyde (R07772, EC 3.7.1.12). Catalysed by cobalt-precorrin 5A hydrolase: LH20_21915.
(8) Cobalt-precorrin 5B <=> Cobalt-precorrin 6. Reaction R07773. No gene is listed for this step.
(9) Cobalt-precorrin 6 <=> Cobalt-dihydro-precorrin 6. Cobalt-precorrin 6 + NADH + H+ <=> Cobalt-dihydro-precorrin 6 + NAD+ (R05812, EC 1.3.1.106). Catalysed by precorrin-6A/cobalt-precorrin-6A reductase: LH20_21925.
(10) Cobalt-dihydro-precorrin 6 <=> Cobalt-precorrin 7. Cobalt-dihydro-precorrin 6 + S-Adenosyl-L-methionine <=> Cobalt-precorrin 7 + S-Adenosyl-L-homocysteine + CO2 (R07774, EC 2.1.1.196). Catalysed by precorrin-6B C5,15-methyltransferase / cobalt-precorrin-6B C5,C15-methyltransferase: LH20_21920.
(11) Cobalt-precorrin 7 <=> Cobalt-precorrin 8. Cobalt-precorrin 7 + S-Adenosyl-L-methionine <=> Cobalt-precorrin 8 + S-Adenosyl-L-homocysteine (R07775, EC 2.1.1.289). Catalysed by precorrin-6B C5,15-methyltransferase / cobalt-precorrin-6B C5,C15-methyltransferase: LH20_21920.
(12) Cobalt-precorrin 8 <=> Cobyrinate (R05814, EC 5.4.99.60). Catalysed by precorrin-8X/cobalt-precorrin-8 methylmutase: cobH.
(13) Cobyrinate <=> Cob(II)yrinate a,c diamide. Cobyrinate + 2 L-Glutamine + 2 ATP + 2 H2O <=> Cob(II)yrinate a,c diamide + 2 L-Glutamate + 2 ADP + 2 Orthophosphate (R05815, EC 6.3.5.11). Catalysed by cobyrinic acid a,c-diamide synthase: LH20_21905.

## Reaction sequence 54 (genes listed for only part of it)
(1) beta-D-Glucose 6-phosphate <=> D-Glucono-1,5-lactone 6-phosphate. beta-D-Glucose 6-phosphate + NADP+ <=> D-Glucono-1,5-lactone 6-phosphate + NADPH + H+ (R02736, EC 1.1.1.363, 1.1.1.49). Catalysed by glucose-6-phosphate 1-dehydrogenase: LH20_04315. Alternatively: beta-D-Glucose 6-phosphate + NAD+ <=> D-Glucono-1,5-lactone 6-phosphate + NADH + H+ (R10907, EC 1.1.1.363). Catalysed by glucose-6-phosphate 1-dehydrogenase: LH20_04315.
(2) D-Glucono-1,5-lactone 6-phosphate <=> 6-Phospho-D-gluconate. Reaction R02035. No gene is listed for this step.
(3) 6-Phospho-D-gluconate <=> D-Ribulose 5-phosphate. Reaction R01528 or R10221. No gene is listed for this step.
(4) D-Ribulose 5-phosphate <=> D-Xylulose 5-phosphate. Reaction R01529 (LH20_01050), as in step 4 of reaction sequence 25.

Name of this pathway: Metabolic pathways - Sphingopyxis sp. 113P3
KEGG pathway sphp01100
